Pathway: Quorum sensing - Bacillus amyloliquefaciens LFB112
KEGG pathway bamf02024
Organism: Bacillus amyloliquefaciens LFB112 (Prokaryotes > Bacteria > Bacilli > Bacillus)
The steps and any description are KEGG's general ones. This genome's genes are matched to them by orthology.
Class: Cellular Processes > Cellular community - prokaryotes

[Interactions and regulation (reference wiring, genes placed by orthology)]
U722_14940 [luxS] is linked to R-THMF (relation type not given).
U722_15510 [comX] is linked to U722_06480 [comP]/U722_15505 [comP] via ComX pheromone.
U722_06480 [comP]/U722_15505 [comP] activates U722_06485 [comA]/U722_15500 [comA] by phosphorylation.
U722_06485 [comA]/U722_15500 [comA] induces expression of U722_01880 [srfAC] and U722_01885 [srfATE].
U722_06485 [comA]/U722_15500 [comA] inhibits U722_18515 [rapF].
U722_02045 [phrC] is linked to U722_02040 [rapC] and U722_18175 [rapB] via PhrC pentapeptide/PhrF pentapeptide/PhrK pentapeptide.
U722_18175 [rapB] inhibits U722_18405 [spo0F] by dephosphorylation.
U722_18405 [spo0F] activates U722_12290 [spo0A] by phosphorylation.
U722_02040 [rapC] inhibits U722_06485 [comA]/U722_15500 [comA].
U722_06535 [phrA] is linked to U722_06530 [rapA]/U722_10795 [rapA] via PhrC pentapeptide/PhrF pentapeptide/PhrK pentapeptide.
U722_06530 [rapA]/U722_10795 [rapA] inhibits U722_18405 [spo0F] by dephosphorylation.
U722_13545 [spo0B] activates U722_12290 [spo0A] by phosphorylation.
U722_16635 [nisK] activates U722_16640 [nisR] by phosphorylation.
U722_16640 [nisR] induces expression of U722_16635 [nisK], U722_16640 [nisR], U722_16655 [nisF], U722_16650 [nisE] and U722_16645 [nisG].

[Genes]
U722_14940: S-ribosylhomocysteinase [K07173; EC 4.4.1.21]
U722_09095: RNA-binding protein Hfq [K03666]
U722_11375: anthranilate synthase subunit I [K01657; EC 4.1.3.27]
U722_03795: pectate lyase [K01728; EC 4.2.2.2]
U722_05315: long-chain fatty acid--CoA ligase [K01897; EC 6.2.1.3]
U722_13890: long-chain fatty acid--CoA ligase [K01897; EC 6.2.1.3]
U722_19130: mannan endo-1,4-beta-mannosidase [K01218; EC 3.2.1.78]
U722_11680: 5-amino-6-(5-phosphoribosylamino)uracil reductase [K11752; EC 3.5.4.26, 1.1.1.193]
U722_05825: ABC transporter substrate-binding protein [K15580]
U722_05830: peptide ABC transporter permease [K15581]
U722_05835: diguanylate cyclase [K15582]
U722_05840: peptide ABC transporter ATP-binding protein [K15583]
U722_05845: peptide ABC transporter substrate-binding protein [K10823]
U722_04545: ABC transporter substrate-binding protein [K02035]
U722_05800: peptide-binding protein [K02035]
U722_04550: peptide ABC transporter permease [K02033]
U722_05805: peptide ABC transporter permease [K02033]
U722_04555: peptide ABC transporter permease [K02034]
U722_05810: peptide ABC transporter permease [K02034]
U722_04560: peptide ABC transporter ATP-binding protein [K02031]
U722_05790: peptide ABC transporter ATP-binding protein [K02031]
U722_05795: peptide ABC transporter substrate-binding protein [K02032]
U722_06860: peptide ABC transporter ATP-binding protein [K02032]
U722_12090: OxaA precursor [K03217]
U722_20260: OxaA precursor [K03217]
U722_04305: peptidase [K01318; EC 3.4.21.19]
U722_15510: quorum-sensing pheromone [K02253]
U722_15515: isoprenyl transferase [K02251]
U722_06480: hypothetical protein [K07680; EC 2.7.13.3]
U722_15505: sensor histidine kinase [K07680; EC 2.7.13.3]
U722_06485: LuxR family transcriptional regulator [K07691]
U722_15500: transcriptional regulator [K07691]
U722_05385: competence protein [K02250]
U722_01880: peptide synthetase [K15656]
U722_01885: Surfactin synthase thioesterase subunit [K15657]
U722_02045: phosphatase [K06353]
U722_06535: phosphatase [K06352]
U722_13430: preprotein translocase subunit SecD [K12257]
U722_00635: preprotein translocase subunit SecE [K03073]
U722_16610: preprotein translocase subunit SecG [K03075]
secY (U722_00815): preprotein translocase subunit SecY [K03076]
U722_13455: preprotein translocase subunit YajC [K03210]
secA (U722_17410): preprotein translocase subunit SecA [K03070; EC 7.4.2.8]
U722_08370: cell division protein FtsY [K03110]
U722_08385: signal recognition particle protein Srp54 [K03106; EC 3.6.5.4]
U722_02040: aspartate phosphatase [K06361; EC 3.1.-.-]
U722_18515: aspartate phosphatase [K06364; EC 3.1.-.-]
U722_06530: aspartate phosphatase [K06359; EC 3.1.-.-]
U722_10795: aspartate phosphatase [K06359; EC 3.1.-.-]
U722_18175: aspartate phosphatase [K06360; EC 3.1.-.-]
U722_18405: chemotaxis protein CheY [K02490]
U722_13545: sporulation protein [K06375; EC 2.7.-.-]
U722_12290: chemotaxis protein CheY [K07699]
U722_16635: histidine kinase [K20487; EC 2.7.13.3]
U722_16640: multidrug ABC transporter [K20488]
U722_16655: lantibiotic ABC transporter ATP-binding protein [K20490]
U722_16650: SpaE protein [K20491]
U722_16645: SpaG protein [K20492]
